Arginine and proline metabolism in Lactobacillus gasseri 130918
Subsystem of Lactobacillus gasseri 130918 (Tjmoutinho/Lactobacillus), a genome-scale metabolic model of Lactobacillus gasseri 130918. It holds 6 reactions and 4 genes.
The model file names no subsystems; reactions are grouped by the subsystem or pathway that their identifiers have in BiGG, VMH, KEGG or MetaCyc, so a group may be only a fragment of its pathway.

1. L-glutamate 5-semialdehyde dehydratase (spontaneous)
   L-Glutamate5-semialdehyde → H2O + H+ + 1-Pyrroline-5-carboxylate  (cytosol)

2. gamma-glutamyl-gamma aminobutyric acid dehydrogenase, EC 1.2.1.-
   H2O + NADP + gamma-glutamyl-gamma-butyraldehyde → NADPH + 2 H+ + gamma-Glutamyl-GABA  (cytosol)
   Genes: 1403312_._3_._peg_._1013

3. N2-Acetyl-L-ornithine amidohydrolase, EC 3.5.1.14, 3.5.1.16
   H2O + N-Acetylornithine ⇌ Acetate + Ornithine  (cytosol)
   Genes: 1403312_._3_._peg_._1378

4. L-ornithine carboxy-lyase (putrescine-forming), EC 4.1.1.17
   Ornithine + H+ → CO2 + Putrescine  (cytosol)
   Genes: 1403312_._3_._peg_._1832 or 1403312_._3_._peg_._1833

5. 4-aminobutanal:NAD+ 1-oxidoreductase, EC 1.2.1.-, 1.2.1.19, 1.2.1.3
   H2O + NAD + 4-Aminobutanal → NADH + 2 H+ + GABA  (cytosol)
   Genes: 1403312_._3_._peg_._1013

6. rxn05126, EC 1.2.1.-
   H2O + NAD + gamma-glutamyl-gamma-butyraldehyde → NADH + 2 H+ + gamma-Glutamyl-GABA  (cytosol)
   Genes: 1403312_._3_._peg_._1013

Genes: 1403312_._3_._peg_._1832, 1403312_._3_._peg_._1833, 1403312_._3_._peg_._1013, 1403312_._3_._peg_._1378